# Chloroalkane and chloroalkene degradation - Streptococcus pneumoniae SPN034156 (serotype 3)
KEGG pathway spne00625
Organism: Streptococcus pneumoniae SPN034156 (serotype 3) (Prokaryotes > Bacteria > Bacilli > Streptococcus)
Projected from a reference pathway through KEGG orthologs, so not all of it need apply to this organism.
Class: Metabolism > Xenobiotics biodegradation and metabolism

Reactions
trans-3-Chloro-2-propene-1-ol => trans-3-Chloroallyl aldehyde. trans-3-Chloro-2-propene-1-ol + NAD+ <=> trans-3-Chloroallyl aldehyde + NADH + H+ (R05233, EC 1.1.1.1). Catalysed by acetaldehyde dehydrogenase / alcohol dehydrogenase: adhE (SPN034156_08640); alcohol dehydrogenase, propanol-preferring: adhP (SPN034156_13590).
cis-3-Chloro-2-propene-1-ol => cis-3-Chloroallyl aldehyde. cis-3-Chloro-2-propene-1-ol + NAD+ <=> cis-3-Chloroallyl aldehyde + NADH + H+ (R05234, EC 1.1.1.1). Catalysed by acetaldehyde dehydrogenase / alcohol dehydrogenase: adhE; alcohol dehydrogenase, propanol-preferring: adhP.
